Inositol phosphate metabolism in Bacteroides dorei CL03T12C01
Subsystem of AGORA2 Bacteroides dorei CL03T12C01, a genome-scale metabolic model of Bacteroides dorei CL03T12C01, version 2.01. It holds 10 reactions and 9 genes.

reaction | equation | compartment | EC | gene rule | PMID
D-2,3-Dikety 4-deoxy-epi-inisitol dehydratase | D-2,3-Diketo 4-deoxy-epi-inositol + H2O → 5-Deoxy glucuronic acid + H+ | cytosol | 3.7.1.22 | ABI39_RS15515 | -
1-Phosphatidyl-1D-Myo-Inositol-3, 4-Bisphosphate 4-Phosphohydrolase | H2O + 1-phosphatidyl-1D-myo-inositol 3,4-bisphosphate(5-) → 1-phosphatidyl-1D-myo-inositol 3-phosphate(3-) + phosphate | cytosol | 3.1.3.66 | ABI39_RS02275 | -
Inositol-1, 4, 5-Trisphosphate 3-Kinase | ATP + 1D-myo-inositol 1,4,5-trisphosphate(6-) → ADP + H+ + 1D-myo-inositol 1,3,4,5-tetrakisphosphate(8-) | cytosol | - | WP_007855209.1 or ABI39_RS07920 | -
Myo-inositol-1-phosphate isomerase | 1D-myo-inositol 1-phosphate(2-) ⇌ D-Glucose 6-phosphate | cytosol | 5.5.1.4 | ABI39_RS12995 | -
Myo-Inositol 1-Phosphatase | H2O + 1D-myo-inositol 1-phosphate(2-) → myo-inositol + phosphate | cytosol | 3.1.3.25 | ABI39_RS17330 | -
Inositol-3, 4-Bisphosphate 4-Phosphatase | H2O + 1D-myo-Inositol 3,4-bisphosphate → 1D-myo-inositol 3-phosphate(2-) + phosphate | cytosol | 3.1.3.66 | ABI39_RS02275 | -
Myo-Inositol 3-Phosphatase | H2O + 1D-myo-inositol 3-phosphate(2-) → myo-inositol + phosphate | cytosol | 3.1.3.25 | ABI39_RS17330 | -
Myo-Inositol 4-Phosphatase | H2O + 1D-myo-inositol 4-phosphate(2-) → myo-inositol + phosphate | cytosol | 3.1.3.25 | ABI39_RS17330 | -
myo-Inositol-hexakisphosphate 6-phosphohydrolase | H2O + myo-inositol hexakisphosphate(12-) ⇌ myo-inositol 1,3,4,5,6-pentakisphosphate(10-) + phosphate | cytosol | - | ABI39_RS16495 or serB | -
ATP:1-phosphatidyl-1D-myo-inositol-4-phosphate 5-phosphotransferase | ATP + 1-phosphatidyl-1D-myo-inositol 4-phosphate(3-) ⇌ ADP + H+ + phosphatidylinositol 4,5-bisphosphate | cytosol | - | WP_007841945.1 | -

Genes: ABI39_RS15515, ABI39_RS02275, WP_007855209.1, ABI39_RS07920, ABI39_RS12995, ABI39_RS17330, ABI39_RS16495, serB, WP_007841945.1